One subsystem of AGORA2 Campylobacter coli 84 2, a genome-scale metabolic model of Campylobacter coli 84 2, version 2.01: 4 reactions and 3 genes.

reaction | equation | compartment | EC | gene rule | PMID
biuret amidohydrolase | Biuret + H2O ⇌ Allophanate + Ammonium | cytosol | - | def or CCO12_RS02775 | -
Biuret amidohydrolase | Biuret + H2O + H+ ⇌ CO2 + Ammonium + Urea | cytosol | - | CCO12_RS02775 or def | -
4-(Ethylamino)-2-hydroxy-6-(isopropylamino)-1,3,5-triazine ethylaminohydrolase | H2O + H+ + Hydroxyatrazine ⇌ Ethylamine + N-Isopropylammelide | cytosol | - | WP_002780176.1 | -
4-(Ethylamino)-2-hydroxy-6-(isopropylamino)-1,3,5-triazine ethylaminohydrolase | 2-Chloro-4-hydroxy-6-amino-1,3,5-triazine + H2O ⇌ Hydrochloric Acid + Ammelide | cytosol | - | WP_002780176.1 | -

Genes: def, CCO12_RS02775, WP_002780176.1

Subsystem: Atrazine degradation